# Glutathione metabolism - Yersinia pestis Harbin35
KEGG pathway ypj00480
Organism: Yersinia pestis Harbin35 (Prokaryotes > Bacteria > Enterobacteria > Yersinia)
Derived from the reference map by orthology, which does not show that the pathway is active here.
Class: Metabolism > Metabolism of other amino acids

Glutathione biosynthesis, glutamate => glutathione (module M00118, complete in this genome):
1. L-Glutamate => gamma-L-Glutamyl-L-cysteine. ATP + L-Glutamate + L-Cysteine <=> ADP + Orthophosphate + gamma-L-Glutamyl-L-cysteine (R00894, EC 6.3.2.2). Catalysed by glutamate---cysteine ligase: gshA (CH55_1877).
2. gamma-L-Glutamyl-L-cysteine => Glutathione. ATP + gamma-L-Glutamyl-L-cysteine + Glycine <=> ADP + Orthophosphate + Glutathione (R00497, EC 6.3.2.3). Catalysed by glutathione synthase: gshB (CH55_3607).

Further reactions:
  5-Oxoproline => L-Glutamate. ATP + 5-Oxoproline + 2 H2O <=> ADP + Orthophosphate + L-Glutamate (R00251, EC 3.5.2.9). Catalysed by 5-oxoprolinase (ATP-hydrolysing) subunit A: CH55_1468; 5-oxoprolinase (ATP-hydrolysing) subunit B: CH55_1470; 5-oxoprolinase (ATP-hydrolysing) subunit C: CH55_1469.
  NADPH + Glutathione disulfide => NADP+ + Glutathione. 2 Glutathione + NADP+ <=> Glutathione disulfide + NADPH + H+ (R00115, EC 1.8.1.7). Catalysed by glutathione reductase (NADPH): gor (CH55_2656).
  Glutathione => Glutathione disulfide. Hydrogen peroxide + 2 Glutathione <=> Glutathione disulfide + 2 H2O (R00274, EC 1.11.1.9). Catalysed by glutathione peroxidase: CH55_500.
  Glutathione => Cys-Gly + L-Glutamate. Glutathione + H2O <=> Cys-Gly + L-Glutamate (R00494, EC 3.4.19.13). Catalysed by gamma-glutamyltranspeptidase / glutathione hydrolase: ggt (CH55_1773).
  Cys-Gly => Glycine + L-Cysteine. Cys-Gly + H2O <=> L-Cysteine + Glycine (R00899, EC 3.4.11.1, 3.4.11.2, 3.4.11.23, 3.4.13.-). Catalysed by leucyl aminopeptidase: pepA (CH55_2023); aminopeptidase N: pepN (CH55_1127); dipeptidase D: pepD (CH55_1803); PepB aminopeptidase: pepB (CH55_1406).
  Glutathione + L-Amino acid => (5-L-Glutamyl)-L-amino acid + Cys-Gly. Glutathione + L-Amino acid <=> Cys-Gly + (5-L-Glutamyl)-L-amino acid (R01262, EC 2.3.2.2). Catalysed by gamma-glutamyltranspeptidase / glutathione hydrolase: ggt.
  RX + Glutathione => R-S-Glutathione. RX + Glutathione <=> Halide + R-S-Glutathione (R03522, EC 2.5.1.18). Catalysed by glutathione S-transferase: CH55_1232, gstB (CH55_441).
  R-S-Glutathione => R-S-Cysteinylglycine + L-Glutamate. R-S-Glutathione + H2O <=> R-S-Cysteinylglycine + L-Glutamate (R03916, EC 2.3.2.2). Catalysed by gamma-glutamyltranspeptidase / glutathione hydrolase: ggt.
  R-S-Cysteinylglycine => S-Substituted L-cysteine + Glycine. R-S-Cysteinylglycine + H2O <=> S-Substituted L-cysteine + Glycine (R04951, EC 3.4.11.1, 3.4.11.2, 3.4.11.23, 3.4.13.-). Catalysed by leucyl aminopeptidase: pepA; aminopeptidase N: pepN; dipeptidase D: pepD; PepB aminopeptidase: pepB.
  Glutathione => Glutathione disulfide. 2 Glutathione + ROOH <=> Glutathione disulfide + H2O + ROH (R12578, EC 1.11.1.27). Catalysed by glutathione-dependent peroxiredoxin: CH55_3089.
  NADP+ => NADPH. Isocitrate + NADP+ <=> 2-Oxoglutarate + CO2 + NADPH + H+ (R00267, EC 1.1.1.42). Catalysed by isocitrate dehydrogenase: icd (CH55_216).
  NADP+ => NADPH. 6-Phospho-D-gluconate + NADP+ <=> D-Ribulose 5-phosphate + CO2 + NADPH + H+ (R01528, EC 1.1.1.44). Catalysed by 6-phosphogluconate dehydrogenase: gnd (CH55_997).
  NADP+ => NADPH. beta-D-Glucose 6-phosphate + NADP+ <=> D-Glucono-1,5-lactone 6-phosphate + NADPH + H+ (R02736, EC 1.1.1.363, 1.1.1.49). Catalysed by glucose-6-phosphate 1-dehydrogenase: zwf (CH55_670).
  L-Ornithine => Putrescine. L-Ornithine <=> Putrescine + CO2 (R00670, EC 4.1.1.17). Catalysed by ornithine decarboxylase: CH55_3581.
  Putrescine => Spermidine. S-Adenosylmethioninamine + Putrescine <=> 5'-Methylthioadenosine + Spermidine (R01920, EC 2.5.1.16). Catalysed by spermidine synthase: speE (CH55_1992).
  Cadaverine => Aminopropylcadaverine. S-Adenosylmethioninamine + Cadaverine <=> 5'-Methylthioadenosine + Aminopropylcadaverine (R08359, EC 2.5.1.16). Catalysed by spermidine synthase: speE.

Modules complete in this genome:
  Glutathione biosynthesis, glutamate => glutathione (M00118)
